L-valine degradation II in an organism or community that the file does not name
Subsystem of 370_genome (pavan-kumar-s/community_modelling), a genome-scale metabolic model of an organism or community that the file does not name. It holds 20 reactions and 4 genes.

- NAD + Ethanol <-> H+ + NADH + Acetaldehyde in the cytosol. Ethanol:NAD+ oxidoreductase (EC 1.1.1.1), encoded by NODE_2_349092_348025. KEGG R00754; MetaNetX MNXR95725.
- NAD + Glycerol <-> H+ + NADH + D-Glyceraldehyde in the cytosol. Glycerol:NAD+ oxidoreductase (EC 1.1.1.1), encoded by NODE_1_1231051_1231869 or NODE_2_349092_348025. KEGG R01036; MetaNetX MNXR95709.
- 2-Oxoglutarate + L-Leucine <-> L-Glutamate + 4MOP in the cytosol. L-Leucine:2-oxoglutarate aminotransferase (EC 2.6.1.42), encoded by NODE_1_553778_554845 or NODE_1_156009_157103. KEGG R01090; MetaNetX MNXR96229.
- 2-Oxoglutarate + L-Valine <-> L-Glutamate + 3-Methyl-2-oxobutanoate in the cytosol. L-Valine:2-oxoglutarate aminotransferase (EC 2.6.1.42), encoded by NODE_1_553778_554845 or NODE_1_156009_157103. KEGG R01214; MetaNetX MNXR96230.
- 2-Oxoglutarate + L-Isoleucine <-> L-Glutamate + 3MOP in the cytosol. L-Isoleucine:2-oxoglutarate aminotransferase (EC 2.6.1.42), encoded by NODE_1_553778_554845 or NODE_1_156009_157103. KEGG R02199; MetaNetX MNXR96228.
- NAD + Retinol <-> H+ + NADH + Retinal in the cytosol. Retinol:NAD+ oxidoreductase (EC 1.1.1.1), encoded by NODE_2_349092_348025. KEGG R02124; MetaNetX MNXR103439.
- H+ + NADH + Propanal <-> NAD + Optal in the cytosol. Propane-1,3-diol:NAD+ 1-oxidoreductase (EC 1.1.1.1), encoded by NODE_2_349092_348025. KEGG R02377; MetaNetX MNXR95727.
- NAD + 2-phenylethanol <-> H+ + NADH + alpha-Tolualdehyde in the cytosol. Phenylethylalcohol:NAD+ oxidoreductase (EC 1.1.1.1), encoded by NODE_2_349092_348025. KEGG R02611; MetaNetX MNXR95722.
- NAD + Tyrosol <-> H+ + NADH + 4-Hydroxyphenylacetaldehyde in the cytosol. 4-Hydroxyphenylethanol:NAD+ oxidoreductase (EC 1.1.1.1), encoded by NODE_2_349092_348025. KEGG R04304; MetaNetX MNXR108795.
- NAD + 5beta-Cholestane-3alpha,7alpha,26-triol <-> H+ + NADH + 3alpha,7alpha-Dihydroxy-5beta-cholestan-26-al in the cytosol. rxn03282 (EC 1.1.1.1), encoded by NODE_2_349092_348025. KEGG R04805; MetaNetX MNXR109129.
- NAD + 3,4-Dihydroxyphenylethyleneglycol <-> H+ + NADH + 3,4-Dihydroxymandelaldehyde in the cytosol. 3,4-Dihydroxyphenylethyleneglycol:NAD+ oxidoreductase (EC 1.1.1.1), encoded by NODE_2_349092_348025. KEGG R04880; MetaNetX MNXR94833.
- NAD + Isoamyl alcohol <-> H+ + NADH + 3-Methylbutanal in the cytosol. 3-Methylbutanol:NAD(P) oxidoreductase (EC 1.1.1.1), encoded by NODE_2_349092_348025. MetaNetX MNXR95720.
- NAD + 1-Naphthalenemethanol <-> H+ + NADH + 1-Naphthaldehyde in the cytosol. 1-hydroxymethylnaphthalene:NAD+ oxidoreductase (EC 1.1.1.1), encoded by NODE_2_349092_348025. KEGG R06917; MetaNetX MNXR110642.
- NAD + (2-Naphthyl)methanol <-> H+ + NADH + 2-Naphthaldehyde in the cytosol. (2-naphthyl)methanol:NAD+ oxidoreductase (EC 1.1.1.1), encoded by NODE_2_349092_348025. KEGG R06927; MetaNetX MNXR110652.
- H+ + NADH + Chloral hydrate -> H2O + NAD + Trichloroethanol in the cytosol. Trichloroethanol:NAD+ oxidoreductase (EC 1.1.1.1), encoded by NODE_2_349092_348025. KEGG R07105; MetaNetX MNXR110813.
- H+ + NADH + Aldophosphamide <-> NAD + Alcophosphamide in the cytosol. alcophosphamide:NAD+ oxidoreductase (EC 1.1.1.1), encoded by NODE_2_349092_348025. KEGG R08281; MetaNetX MNXR111836.
- NAD + 2-Phenyl-1,3-propanediol monocarbamate <-> H+ + NADH + 3-Carbamoyl-2-phenylpropionaldehyde in the cytosol. 2-phenyl-1,3-propanediol monocarbamate:NAD+ oxidoreductase (EC 1.1.1.1), encoded by NODE_2_349092_348025. KEGG R08306; MetaNetX MNXR111858.
- NAD + 4-Hydroxy-5-phenyltetrahydro-1,3-oxazin-2-one <-> H+ + NADH + 5-Phenyl-1,3-oxazinane-2,4-dione in the cytosol. 4-hydroxy-5-phenyltetrahydro-1,3-oxazin-2-one:NAD+ oxidoreductase (EC 1.1.1.1), encoded by NODE_2_349092_348025. KEGG R08310; MetaNetX MNXR111862.
- NAD + trans-3-Chloro-2-propene-1-ol <-> H+ + NADH + 3-Chloroallyl aldehyde in the cytosol. trans-3-Chloro-2-propene-1-ol:NAD+ oxidoreductase (EC 1.1.1.1), encoded by NODE_2_349092_348025. KEGG R05233; MetaNetX MNXR109409.
- NAD + cis-3-Chloro-2-propene-1-ol <-> H+ + NADH + cis-3-Chloroallyl aldehyde in the cytosol. cis-3-Chloro-2-propene-1-ol:NAD+ oxidoreductase (EC 1.1.1.1), encoded by NODE_2_349092_348025. KEGG R05234; MetaNetX MNXR109410.